Pathway: Biosynthesis of nucleotide sugars - Mycoplasmoides gallisepticum VA94_7994-1-7P
KEGG pathway mgv01250
Organism: Mycoplasmoides gallisepticum VA94_7994-1-7P (Prokaryotes > Bacteria > Mycoplasmatota > Mycoplasmoides)
Genes are placed on KEGG's reference pathway by orthology. The organism may not use every step.
Class: Pathway map

GDP-Man biosynthesis, Fru-6P => GDP-Man (module M01000, partly present):
(1) D-Fructose 6-phosphate <=> D-Mannose 6-phosphate. D-Mannose 6-phosphate <=> D-Fructose 6-phosphate (R00772, EC 5.3.1.8). Catalysed by mannose-6-phosphate isomerase: manA (HFMG94VAA_5149).
(2) D-Mannose 6-phosphate <=> D-Mannose 1-phosphate (R01818, EC 5.4.2.8). Catalysed by phosphomannomutase: cpsG_manB (HFMG94VAA_4521).
(3) D-Mannose 1-phosphate => GDP-mannose. Reaction R00885. No gene is listed for this step.

Further reactions:
- alpha-D-Glucose 6-phosphate <=> D-Fructose 6-phosphate (R13199, EC 5.3.1.9). Catalysed by glucose-6-phosphate isomerase: pgi (HFMG94VAA_4957).
